Lactobacillus rhamnosus LOCK900 (Tjmoutinho/Lactobacillus): Phenylalanine, tyrosine and tryptophan biosynthesis
Organism: Lacticaseibacillus rhamnosus
6 reactions and 7 genes.
The model file names no subsystems; reactions are grouped by the subsystem or pathway that their identifiers have in BiGG, VMH, KEGG or MetaCyc, so a group may be only a fragment of its pathway.

1. L-arogenate:2-oxoglutarate aminotransferase (rxn01270_c), EC 2.6.1.57, 2.6.1.78
   Oxaloacetate + Pretyrosine <=> L-Aspartate + Prephenate  (cytosol)
   Genes: 1316933_._3_._peg_._2076 or 1316933_._3_._peg_._759

2. N-(5-Phospho-D-ribosyl)anthranilate:pyrophosphate phosphoribosyl-transferase (rxn00791_c), EC 2.4.2.18
   Anthranilate + PRPP => PPi + H+ + N-5-phosphoribosyl-anthranilate  (cytosol)
   Genes: 1316933_._3_._peg_._86

3. N-(5-Phospho-beta-D-ribosyl)anthranilate ketol-isomerase (rxn02508_c), EC 5.3.1.24
   N-5-phosphoribosyl-anthranilate <=> 1-(2-carboxyphenylamino)-1-deoxyribulose 5-phosphate  (cytosol)
   Genes: 1316933_._3_._peg_._84

4. 1-(2-Carboxyphenylamino)-1-deoxy-D-ribulose-5-phosphate carboxy-lyase(cyclizing) (rxn02507_c), EC 4.1.1.48
   H+ + 1-(2-carboxyphenylamino)-1-deoxyribulose 5-phosphate => H2O + CO2 + Indoleglycerol phosphate  (cytosol)
   Genes: 1316933_._3_._peg_._85

5. (1S,2R)-1-C-(indol-3-yl)glycerol 3-phosphate D-glyceraldehyde-3-phosphate-lyase (rxn01682_c), EC 4.1.2.8, 4.2.1.20
   Indoleglycerol phosphate <=> Glyceraldehyde3-phosphate + indol  (cytosol)
   Genes: 1316933_._3_._peg_._82 and 1316933_._3_._peg_._83

6. L-serine hydro-lyase (adding indole; L-tryptophan-forming) (rxn00474_c), EC 4.2.1.122, 4.2.1.20
   L-Serine + indol => H2O + L-Tryptophan  (cytosol)
   Genes: 1316933_._3_._peg_._82 and 1316933_._3_._peg_._83

Genes: 1316933_._3_._peg_._82, 1316933_._3_._peg_._83, 1316933_._3_._peg_._2076, 1316933_._3_._peg_._759, 1316933_._3_._peg_._84, 1316933_._3_._peg_._86, 1316933_._3_._peg_._85